SRR9220596.asm1 (Gibbons-Lab/2021_microbiome_course_data): Carbohydrate Metabolism
Organism: an organism or community that the file does not name
10 reactions and 8 genes.
The model file names no subsystems; reactions are grouped by the subsystem or pathway that their identifiers have in BiGG, VMH, KEGG or MetaCyc, so a group may be only a fragment of its pathway.

1. 6-phospho-beta-galactosidase
   H2O + Lactose-6-phosphate <-> D-Galactose 6-phosphate + Beta-D-Glucose  (cytosol)
   Genes: k141_176_56

2. ATP D-glucose 6-phosphotransferase
   ATP + Beta-D-Glucose -> ADP + Beta D glucose 6 phosphate + H+  (cytosol)
   Genes: k141_168_131

3. Arbutin 6-phosphate glucohydrolase
   Arbutin 6-phosphate + H2O -> Beta D glucose 6 phosphate + Hydroquinone  (cytosol)
   Genes: k141_181_139

4. Acetate CoA ligase AMP-forming
   Acetate + ATP -> Acetyl adenylate + Diphosphate  (cytosol)
   Genes: k141_90_11

5. Acetyl adenylate CoA ligase AMP-forming
   Acetyl adenylate + CoA <-> Acetyl-CoA + AMP  (cytosol)
   Genes: k141_90_11

6. Hexokinase (D-glucose:ATP)
   ATP + D-Glucose -> ADP + D-Glucose 6-phosphate + H+  (cytosol)
   Genes: k141_168_131

7. Hexokinase (D-fructose:ATP)
   ATP + D-Fructose -> ADP + D-Fructose 6-phosphate + H+  (cytosol)
   Genes: k141_337_91

8. NAD synthase (nh3)
   ATP + Deamino-NAD+ + Ammonium -> AMP + NAD+ + Diphosphate + H+  (cytosol)
   Genes: k141_0_48

9. Ribokinase reversible
   ATP + D-Ribose -> ADP + Alpha-D-Ribose 5-phosphate + H+  (cytosol)
   Genes: k141_6_4

10. Tagatose-6-phosphate kinase
   ATP + D-Tagatose 6-phosphate -> ADP + D-Tagatose 1,6-biphosphate + H+  (cytosol)
   Genes: k141_90_389

Genes: k141_176_56, k141_90_11, k141_181_139, k141_168_131, k141_337_91, k141_0_48, k141_6_4, k141_90_389